A KEGG organism pathway
Organism: Vibrio cholerae O49 1154-74 (Prokaryotes > Bacteria > other Gammaproteobacteria > Vibrio)
Genes are placed on KEGG's reference pathway by orthology. The organism may not use every step.

[Interactions and regulation (reference wiring, genes placed by orthology)]
* VAA049_1123 [sapA] binds VAA049_1122 [sapB].
* VAA049_212 [cpxA] activates VAA049_213 [cpxR].
* VAA049_213 [cpxR] induces expression of VAA049_3340 [amiABC], VAA049_1845 [ldtA_B_C_E], VAA049_3122 [degP], dsbA and VAA049_581 [PPIA].
* VAA049_1120 [sapD] binds VAA049_1122 [sapB].
* VAA049_1119 [sapF] binds VAA049_1121 [sapC].
* VAA049_2301 [acrA]/VAA049_2828 [acrA]/VAA049_3526 [acrA] binds VAA049_2302 [acrB]/VAA049_2827 [acrB]/VAA049_3527 [acrB].
* The complex of VAA049_2301 [acrA]/VAA049_2828 [acrA]/VAA049_3526 [acrA] + VAA049_2302 [acrB]/VAA049_2827 [acrB]/VAA049_3527 [acrB] binds VAA049_1198 [tolC]/VAA049_1236 [tolC]/VAA049_459 [tolC].
* lpxA activates KDO2-lipid A.

[Genes]
* VAA049_1905: hypothetical protein [K03760; EC 2.7.8.43]
* VAA049_1123: bacterial extracellular solute-binding s, 5 Middle family protein [K19226]
* VAA049_1122: binding--dependent transport system inner membrane component family protein [K19227]
* VAA049_1121: binding--dependent transport system inner membrane component family protein [K19228]
* VAA049_1120: hypothetical protein [K19229]
* VAA049_1119: ABC transporter family protein [K19230]
* VAA049_212: HAMP domain protein [K07640; EC 2.7.13.3]
* VAA049_213: hypothetical protein [K07662]
* VAA049_3340: N-acetylmuramoyl-L-alanine amidase family protein [K01448; EC 3.5.1.28]
* VAA049_1845: L,D-transpeptidase catalytic domain protein [K19236]
* VAA049_3122: peptidase Do family protein [K04771; EC 3.4.21.107]
* dsbA (VAA049_23): disulfide interchange protein DsbA [K03673; EC 1.8.4.15]
* VAA049_581: cyclophilin type peptidyl-prolyl cis-trans isomerase/CLD family protein [K03767; EC 5.2.1.8]
* VAA049_2301: efflux transporter, RND family, MFP subunit [K03585]
* VAA049_2828: efflux transporter, RND family, MFP subunit [K03585]
* VAA049_3526: efflux transporter, RND family, MFP subunit [K03585]
* VAA049_2302: acrB/AcrD/AcrF family protein [K18138]
* VAA049_2827: MMPL family protein [K18138]
* VAA049_3527: acrB/AcrD/AcrF family protein [K18138]
* VAA049_1198: outer membrane efflux family protein [K12340]
* VAA049_1236: outer membrane efflux family protein [K12340]
* VAA049_459: type I secretion outer membrane, TolC family protein [K12340]
* lpxA (VAA049_630): acyl-[acyl-carrier-protein]-UDP-N-acetylglucosamine O-acyltransferase [K00677; EC 2.3.1.129]

The pathway described above: Cationic antimicrobial peptide (CAMP) resistance - Vibrio cholerae O49 1154-74
KEGG pathway vcx01503
Class: Human Diseases > Drug resistance: antimicrobial
